Reactions with no subsystem in Enterococcus faecium E1731
Subsystem of AGORA2 Enterococcus faecium E1731, a genome-scale metabolic model of Enterococcus faecium E1731, version 2.01. It holds 6 reactions and 6 genes.

- ADP [cytosol] + 4 H+ [extracellular space] + phosphate [cytosol] -> ATP [cytosol] + H2O [cytosol] + 3 H+ [cytosol]. ATP synthase (four protons for one ATP) (EC 3.6.3.14), encoded by unknown gene and OK3_RS16270 and OK3_RS16265 and unknown genes and OK3_RS16275 and OK3_RS16280 and unknown gene and OK3_RS16260. MetaNetX MNXR81785.
- Reduced ferredoxin + NADP+ -> Oxidized ferredoxin + H+ + NADPH in the cytosol. frdo (EC 1.18.1.2), no gene assigned.
- H+ + Menaquinone 8 + NADH -> Menaquinol 8 + NAD+ in the cytosol. NADH dehydrogenase (menaquinone-8 & 0 protons) (EC 1.6.5.3), encoded by OK3_RS19805. MetaNetX MNXR83428.
- H+ + NADH + Ubiquinone-8 -> NAD+ + Ubiquinol-8 in the cytosol. NADH dehydrogenase (ubiquinone-8 ) (EC 1.6.5.3), encoded by OK3_RS19805. MetaNetX MNXR83430.
- 2-Demethylmenaquinone 8 + H+ + NADH -> 2-Demethylmenaquinol 8 + NAD+ in the cytosol. NADH dehydrogenase (demethylmenaquinone-8 & 0 protons) (EC 1.6.5.3), encoded by OK3_RS19805. MetaNetX MNXR26765.
- 0.0079397 10-Formyltetrahydrofolate + 0.0079397 2-Demethylmenaquinone 8 + 0.0079397 5-Methyltetrahydrofolate + 0.0079397 acyl carrier protein + 0.0018061 Peptidoglycan polymer (n subunits) + 0.0079397 Adenosylcobalamin + 0.0018061 Anteisoheptadecanoyllipoteichoic acid (n=24), linked, unsubstituted + 0.0018061 Anteisoheptadecanoyllipoteichoic acid (n=24), linked, N-acetyl-D-glucosamine + 0.0018061 Anteisoheptadecanoyllipoteichoic acid (n=24), linked, D-alanine substituted + 0.0018061 Anteisoheptadecanoyllipoteichoic acid (n=24), linked, glucose substituted + 0.26756 L-alanine + 0.0079397 S-Adenosyl-L-methionine + 0.1934 L-arginine + 0.14833 L-asparagine + 0.14833 L-aspartate + 41.2914 ATP + 0.0079397 calcium(2+) + 0.0079397 Chloride + 0.0085871 cardiolipin (tetraoctadecanoyl, n-C18:0) + 0.0085871 cardiolipin (14-methyl-hexadecanoyl, anteiso-C17) + 0.0085871 cardiolipin (15-methyl-hexadecanoyl, iso-C17) + 0.0079397 CoA + 0.0079397 Co2+ + 0.026124 CTP + 0.0079397 Cu2+ + 0.056954 L-cysteine + 0.016529 dATP + 0.010348 dCTP + 0.010348 dGTP + DNA replication + 0.016529 dTTP + 0.0079397 FAD + 0.0079397 Fe2+ + 0.0079397 Fe3+ + 0.261 L-glutamine + 0.261 L-glutamate + 0.40933 Glycine + 0.0018061 glycerol teichoic acid (n=45), linked, unsubstituted + 0.0018061 glycerol teichoic acid (n=45), linked, D-ala substituted + 0.0018061 glycerol teichoic acid (n=45), linked, glucose substituted + 0.0079397 Reduced glutathione + 0.042403 GTP + 41.257 H+ + 0.081948 L-histidine + 0.0018061 Isoheptadecanoyllipoteichoic acid (n=24), linked, unsubstituted + 0.0018061 Isoheptadecanoyllipoteichoic acid (n=24), linked, N-acetyl-D-glucosamine + 0.0018061 Isoheptadecanoyllipoteichoic acid (n=24), linked, D-alanine substituted + 0.0018061 Isoheptadecanoyllipoteichoic acid (n=24), linked, glucose substituted + 0.27043 L-isoleucine + 0.0079397 potassium + 0.34746 L-leucine + 0.3237 L-lysine + 0.1135 L-methionine + 0.0079397 magnesium + 0.0079397 Mn2+ + 0.0079397 Menaquinone 8 + 0.0079397 NAD+ + 0.0079397 NADP+ + 0.0085871 phosphatidylethanolamine (dioctadecanoyl, n-C18:0) + 0.0085871 Phosphatidylethanolamine (14-methyl-hexadecanoyl, anteiso-C17) + 0.0085871 Phosphatidylethanolamine (15-methyl-hexadecanoyl, iso-C17) + 0.0085871 Phosphatidylglycerol (dioctadecanoyl, n-C18:0) + 0.0085871 Phosphatidylglycerol (14-methyl-hexadecanoyl, anteiso-C17) + 0.0085871 Phosphatidylglycerol (15-methyl-hexadecanoyl, iso-C17) + 0.17619 L-phenylalanine + 0.0079397 Protoheme + 0.16103 L-proline + Protein biosynthesis + 0.0079397 Putrescine + 0.0079397 Pyridoxal 5-phosphate + 0.0079397 Ubiquinone-8 + 0.0079397 Riboflavin + RNA transcription + 0.21675 L-serine + 0.0079397 Siroheme + 0.0079397 sulfate + 0.0079397 Spermidine + 0.0018061 Stearoyllipoteichoic acid (n=24), linked, unsubstituted + 0.0018061 Stearoyllipoteichoic acid (n=24), linked, N-acetyl-D-glucosamine + 0.0018061 Stearoyllipoteichoic acid (n=24), linked, D-alanine substituted + 0.0018061 Stearoyllipoteichoic acid (n=24), linked, glucose substituted + 0.0018061 minor teichoic acid (acetylgalactosamine glucose phosphate, n=30) + 0.0079397 5,6,7,8-Tetrahydrofolate + 0.0079397 Thiamine diphosphate + 0.18684 L-threonine + 0.054496 L-tryptophan + 0.11104 L-tyrosine + 0.0018061 Undecaprenyl diphosphate + 0.001806 UDP-D-glucuronate + 0.028225 UTP + 0.30772 L-valine + 0.0079397 Zinc -> 0.0072242 Peptidoglycan polymer (n-1 subunits) + 41.257 ADP + 0.0079397 apoprotein + Produced biomass + 0.0079397 Cobinamide + 0.0079397 5,6-Dimethylbenzimidazole + 45.354 H2O + 41.2491 phosphate + 0.1849 Diphosphate in the cytosol. bio1, no gene assigned.

Genes: OK3_RS16270, OK3_RS16265, OK3_RS16275, OK3_RS16280, OK3_RS16260, OK3_RS19805